SRR9220011.asm1 (Gibbons-Lab/2021_microbiome_course_data): Fatty acid synthesis
Organism: an organism or community that the file does not name
4 reactions and 7 genes.
The model file names no subsystems; reactions are grouped by the subsystem or pathway that their identifiers have in BiGG, VMH, KEGG or MetaCyc, so a group may be only a fragment of its pathway.

1. Fatty acid biosynthesis (n-C14:1)
   Dodecanoyl-ACP (n-C12:0ACP) + 2 H+ + Malonyl-[acyl-carrier protein] + NADPH → Acyl carrier protein + CO2 + H2O + NADP+ + Cis-tetradec-7-enoyl-[acyl-carrier protein] (n-C14:1)  (cytosol)
   Genes: (k141_217_49 and k141_217_52 and k141_31_46) or (k141_217_49 and k141_217_51 and k141_217_52 and k141_31_46)

2. B-ketoacyl synthetase (octadecanoate), EC 2.3.1.41
   Acetyl-CoA + 23 H+ + 8 Malonyl CoA + 16 NADPH → 8 CO2 + 9 CoA + 7 H2O + 16 NADP+ + Octadecanoate (n-C18:0)  (cytosol)
   Genes: (k141_217_49 and k141_217_51 and k141_217_52 and k141_217_53 and k141_274_35) or (k141_217_49 and k141_217_51 and k141_217_52 and k141_217_53 and k141_226_78 and k141_31_46)

3. B-ketoacyl synthetase (n-C18:1)
   Acetyl-CoA + 22 H+ + 8 Malonyl CoA + 15 NADPH → 8 CO2 + 9 CoA + 7 H2O + 15 NADP+ + Octadecenoate (n-C18:1)  (cytosol)
   Genes: (k141_217_49 and k141_217_51 and k141_217_52 and k141_217_53 and k141_274_35) or (k141_217_49 and k141_217_51 and k141_217_52 and k141_217_53 and k141_226_78 and k141_31_46)

4. B-ketoacyl synthetase (n-C16:1)
   Acetyl-CoA + 19 H+ + 7 Malonyl CoA + 13 NADPH → 7 CO2 + 8 CoA + 6 H2O + Hexadecenoate (n-C16:1) + 13 NADP+  (cytosol)
   Genes: (k141_217_49 and k141_217_51 and k141_217_52 and k141_217_53 and k141_274_35) or (k141_217_49 and k141_217_51 and k141_217_52 and k141_217_53 and k141_226_78 and k141_31_46)

Genes: k141_217_49, k141_217_52, k141_31_46, k141_217_51, k141_217_53, k141_274_35, k141_226_78